One carbon pool by folate in Lactobacillus kitasatonis DSM 16761 = JCM 1039
Subsystem of Lactobacillus kitasatonis DSM 16761 = JCM 1039 (Tjmoutinho/Lactobacillus), a genome-scale metabolic model of Lactobacillus kitasatonis DSM 16761 = JCM 1039. It holds 8 reactions and 6 genes.
The model file names no subsystems; reactions are grouped by the subsystem or pathway that their identifiers have in BiGG, VMH, KEGG or MetaCyc, so a group may be only a fragment of its pathway.

reaction | equation | compartment | EC | gene rule | PMID
rxn00907_c: 5,10-methylenetetrahydrofolate:NADP+ oxidoreductase | NADP + 5-10-Methylenetetrahydrofolate <-> NADPH + 5-10-Methenyltetrahydrofolate | cytosol | 1.5.1.5 | 1423767_._3_._peg_._1248 and 1423767_._3_._peg_._1248 | -
rxn01211_c: 5,10-Methenyltetrahydrofolate 5-hydrolase(decyclizing) | H2O + 5-10-Methenyltetrahydrofolate <-> H+ + 10-Formyltetrahydrofolate | cytosol | 3.5.4.9 | (1423767_._3_._peg_._1469 or 1423767_._3_._peg_._302) or (1423767_._3_._peg_._1248 and 1423767_._3_._peg_._1248) | -
rxn00690_c: Formate:tetrahydrofolate ligase (ADP-forming) | ATP + Formate + Tetrahydrofolate <-> ADP + Phosphate + 10-Formyltetrahydrofolate | cytosol | 6.3.4.3 | 1423767_._3_._peg_._1469 or 1423767_._3_._peg_._302 | -
rxn02283_c: 5-Formyltetrahydrofolate:L-glutamate N-formiminotransferase | L-Glutamate + 5-Formyltetrahydrofolate <-> H+ + Tetrahydrofolate + N-Formyl-L-glutamate | cytosol | 2.1.2.5 | 1423767_._3_._peg_._1259 | -
rxn00686_c: 5,6,7,8-Tetrahydrofolate:NADP+ oxidoreductase | NADP + Tetrahydrofolate <-> NADPH + H+ + Dihydrofolate | cytosol | 1.5.1.3 | 1423767_._3_._peg_._181 | -
rxn01602_c: Dihydrofolate:NADP+ oxidoreductase | NADP + Dihydrofolate <-> NADPH + H+ + Folate | cytosol | 1.5.1.3 | 1423767_._3_._peg_._181 | -
rxn01653_c: 5-Formyltetrahydrofolate cyclo-ligase (ADP-forming) | ATP + 5-Formyltetrahydrofolate -> ADP + Phosphate + 5-10-Methenyltetrahydrofolate | cytosol | 6.3.3.2 | 1423767_._3_._peg_._504 | -
rxn00910_c: 5-methyltetrahydrofolate:NADP+ oxidoreductase | NADPH + H+ + 5-10-Methylenetetrahydrofolate -> NADP + 5-Methyltetrahydrofolate | cytosol | 1.5.1.20 | - | -

Genes: 1423767_._3_._peg_._1248, 1423767_._3_._peg_._1259, 1423767_._3_._peg_._1469, 1423767_._3_._peg_._302, 1423767_._3_._peg_._504, 1423767_._3_._peg_._181